One subsystem of 1_base (AuReMe/MeneVal), a genome-scale metabolic model of an organism or community that the file does not name: 4 reactions and 2 genes.

1. Formyltetrahydrofolate deformylase
   an N10-formyltetrahydrofolate + H2O → a tetrahydrofolate + formate + H+  (cytosol)
   Genes: c1696

2. formaldehyde thf binding
   formaldehyde + a tetrahydrofolate → H2O + a 5,10-methylenetetrahydrofolate  (cytosol)

3. 5,10-methylenetetrahydrofolate:NADP+ oxidoreductase
   a 5,10-methylenetetrahydrofolate + NADP+ ⇌ a 5,10-methenyltetrahydrofolate + NADPH  (cytosol)
   Genes: c0645

4. 5,10-Methenyltetrahydrofolate 5-hydrolase(decyclizing)
   a 5,10-methenyltetrahydrofolate + H2O ⇌ an N10-formyltetrahydrofolate + H+  (cytosol)
   Genes: c0645

Subsystem: formaldehyde oxidation VII (THF pathway)